Pentose and glucuronate interconversions in Staphylococcus aureus subsp aureus CIG290
Subsystem of AGORA2 Staphylococcus aureus subsp aureus CIG290, a genome-scale metabolic model of Staphylococcus aureus subsp aureus CIG290, version 2.01. It holds 3 reactions and 3 genes.

1. L-arabinitol:NADP oxidoreductase, EC 1.1.1.21
   L-arabinitol + Nicotinamide adenine dinucleotide phosphate <-> L-arabinose + proton + Nicotinamide adenine dinucleotide phosphate - reduced  (cytosol)
   Genes: DH59_RS15865 or DH59_RS10760

2. L-ribulose-5-phosphate 3-epimerase, EC 5.1.3.22, 5.-.-.-
   L-Ribulose 5-phosphate <-> L-Xylulose 5-phosphate  (cytosol)
   Genes: 931451.3.1696_38.peg

3. UDPglucoseNAD+ oxidoreductase, EC 1.1.1.22
   Water + 2 Nicotinamide adenine dinucleotide + UDPglucose <-> 3 proton + 2 Nicotinamide adenine dinucleotide - reduced + UDP-D-glucuronate  (cytosol)